Biotin metabolism - Aliivibrio fischeri ES114
KEGG pathway vfi00780
Organism: Aliivibrio fischeri ES114 (Prokaryotes > Bacteria > other Gammaproteobacteria > Aliivibrio)
Genes are placed on KEGG's reference pathway by orthology. The organism may not use every step.
Class: Metabolism > Metabolism of cofactors and vitamins

## Biotin biosynthesis, pimeloyl-ACP/CoA => biotin (module M00123, complete in this genome)
1) Pimeloyl-[acyl-carrier protein] => 8-Amino-7-oxononanoate. Pimeloyl-[acyl-carrier protein] + L-Alanine <=> 8-Amino-7-oxononanoate + Acyl-carrier protein + CO2 (R10124, EC 2.3.1.47). Catalysed by 8-amino-7-oxononanoate synthase: bioF (VF_A0747).
2) New starting compound: Pimeloyl-CoA => 8-Amino-7-oxononanoate. Pimeloyl-CoA + L-Alanine <=> 8-Amino-7-oxononanoate + CoA + CO2 (R03210, EC 2.3.1.47). Catalysed by 8-amino-7-oxononanoate synthase: bioF.
3) 8-Amino-7-oxononanoate => 7,8-Diaminononanoate. S-Adenosyl-L-methionine + 8-Amino-7-oxononanoate <=> S-Adenosyl-4-methylthio-2-oxobutanoate + 7,8-Diaminononanoate (R03231, EC 2.6.1.62). Catalysed by adenosylmethionine---8-amino-7-oxononanoate aminotransferase: bioA (VF_A0748).
4) 7,8-Diaminononanoate => Dethiobiotin. ATP + 7,8-Diaminononanoate + CO2 <=> ADP + Orthophosphate + Dethiobiotin (R03182, EC 6.3.3.3). Catalysed by dethiobiotin synthetase: bioD (VF_A0745).
5) Dethiobiotin => Biotin. Dethiobiotin + Sulfur donor + 2 S-Adenosyl-L-methionine + 2 e- + 2 H+ <=> Biotin + 2 L-Methionine + 2 5'-Deoxyadenosine (R01078, EC 2.8.1.6). Catalysed by biotin synthase: bioB (VF_A1189).

## Pimeloyl-ACP biosynthesis, BioC-BioH pathway, malonyl-ACP => pimeloyl-ACP (module M00572, partly present)
1) Malonyl-[acyl-carrier protein] => Malonyl-[acp] methyl ester. S-Adenosyl-L-methionine + Malonyl-[acyl-carrier protein] <=> S-Adenosyl-L-homocysteine + Malonyl-[acp] methyl ester (R09543, EC 2.1.1.197). Catalysed by malonyl-CoA O-methyltransferase: bioC (VF_A0746).
2) Malonyl-[acp] methyl ester => 3-Ketoglutaryl-[acp] methyl ester. Malonyl-[acp] methyl ester + Malonyl-[acyl-carrier protein] <=> 3-Ketoglutaryl-[acp] methyl ester + CO2 + Acyl-carrier protein (R10115, EC 2.3.1.179, 2.3.1.41). Catalysed by 3-oxoacyl-[acyl-carrier-protein] synthase I: VF_0857, fabB (VF_1700); 3-oxoacyl-[acyl-carrier-protein] synthase II: VF_0860, fabF (VF_1738).
3) 3-Ketoglutaryl-[acp] methyl ester => 3-Hydroxyglutaryl-[acp] methyl ester. 3-Ketoglutaryl-[acp] methyl ester + NADPH + H+ <=> 3-Hydroxyglutaryl-[acp] methyl ester + NADP+ (R10116, EC 1.1.1.100). Catalysed by 3-oxoacyl-[acyl-carrier protein] reductase: VF_0859, fabG (VF_1740).
4) 3-Hydroxyglutaryl-[acp] methyl ester => Enoylglutaryl-[acp] methyl ester. 3-Hydroxyglutaryl-[acp] methyl ester <=> Enoylglutaryl-[acp] methyl ester + H2O (R10117, EC 4.2.1.59). Catalysed by 3-hydroxyacyl-[acyl-carrier-protein] dehydratase: fabZ (VF_1951).
5) Enoylglutaryl-[acp] methyl ester => Glutaryl-[acp] methyl ester. Reaction R10118. No gene is listed for this step.
6) Glutaryl-[acp] methyl ester => 3-Ketopimeloyl-[acp] methyl ester. Glutaryl-[acp] methyl ester + Malonyl-[acyl-carrier protein] <=> 3-Ketopimeloyl-[acp] methyl ester + CO2 + Acyl-carrier protein (R10119, EC 2.3.1.179, 2.3.1.41). Catalysed by 3-oxoacyl-[acyl-carrier-protein] synthase I: VF_0857, fabB; 3-oxoacyl-[acyl-carrier-protein] synthase II: VF_0860, fabF.
7) 3-Ketopimeloyl-[acp] methyl ester => 3-Hydroxypimeloyl-[acp] methyl ester. 3-Ketopimeloyl-[acp] methyl ester + NADPH + H+ <=> 3-Hydroxypimeloyl-[acp] methyl ester + NADP+ (R10120, EC 1.1.1.100). Catalysed by 3-oxoacyl-[acyl-carrier protein] reductase: VF_0859, fabG.
8) 3-Hydroxypimeloyl-[acp] methyl ester => Enoylpimeloyl-[acp] methyl ester. 3-Hydroxypimeloyl-[acp] methyl ester <=> Enoylpimeloyl-[acp] methyl ester + H2O (R10121, EC 4.2.1.59). Catalysed by 3-hydroxyacyl-[acyl-carrier-protein] dehydratase: fabZ.
9) Enoylpimeloyl-[acp] methyl ester => Pimeloyl-[acyl-carrier protein] methyl ester. Reaction R10122. No gene is listed for this step.
10) Pimeloyl-[acyl-carrier protein] methyl ester => Pimeloyl-[acyl-carrier protein]. Pimeloyl-[acyl-carrier protein] methyl ester + H2O <=> Pimeloyl-[acyl-carrier protein] + Methanol (R09725, EC 3.1.1.85). Catalysed by pimeloyl-[acyl-carrier protein] methyl ester esterase: bioH (VF_0118).

## Further reactions
- 8-Amino-7-(carboxyamino)nonanoate => Dethiobiotin. 8-Amino-7-(carboxyamino)nonanoate + ATP <=> Dethiobiotin + ADP + Orthophosphate (R12934, EC 6.3.3.3). Catalysed by dethiobiotin synthetase: bioD.
- Biotin => Biotinyl-5'-AMP. ATP + Biotin <=> Diphosphate + Biotinyl-5'-AMP (R01074, EC 6.3.4.15). Catalysed by BirA family transcriptional regulator, biotin operon repressor / biotin---[acetyl-CoA-carboxylase] ligase: birA (VF_2425).
- Biotinyl-5'-AMP => Holo-[carboxylase]. Biotinyl-5'-AMP + Apo-[carboxylase] <=> AMP + Holo-[carboxylase] (R05145, EC 6.3.4.15). Catalysed by BirA family transcriptional regulator, biotin operon repressor / biotin---[acetyl-CoA-carboxylase] ligase: birA.

## Modules complete in this genome
- Biotin biosynthesis, pimeloyl-ACP/CoA => biotin (M00123)
